One subsystem of KBase model GCF_000619905.2, a genome-scale metabolic model of Nitrosospira briensis C-128: 3 reactions and 3 genes.
The model file names no subsystems; reactions are grouped by the subsystem or pathway that their identifiers have in BiGG, VMH, KEGG or MetaCyc, so a group may be only a fragment of its pathway.

1. 6-Carboxyhexanoyl-CoA:L-alanine C-carboxyhexanoyltransferase (decarboxylating), EC 2.3.1.47
   L-Alanine + H+ + Pimeloyl-CoA -> CoA + CO2 + 8-Amino-7-oxononanoate  (cytosol)
   Genes: F822_RS02805
   KEGG R03210

2. S-Adenosyl-L-methionine:8-amino-7-oxononanoate aminotransferase, EC 2.6.1.62
   S-Adenosyl-L-methionine + 8-Amino-7-oxononanoate <-> 7-8-Diaminononanoate + S-Adenosyl-4-methylthio-2-oxobutanoate  (cytosol)
   Genes: F822_RS10475
   KEGG R03231

3. 7,8-Diaminononanoate:carbon-dioxide cyclo-ligase, EC 6.3.3.3
   ATP + CO2 + 7-8-Diaminononanoate -> ADP + Phosphate + 3 H+ + Dethiobiotin  (cytosol)
   Genes: F822_RS02790
   KEGG R03182

Subsystem: Biotin metabolism